De Novo Triacylglycerol Biosynthesis TG(16:1(9Z)/20:3(5Z,8Z,11Z)/22:1(13Z)) (SMP0021389, PW022264)

Organism: Homo sapiens
Category: Metabolic

Steps
1. NADH + Dihydroxyacetone phosphate + Hydrogen Ion => NAD + Glycerol 3-phosphate; enzyme: Glycerol-3-phosphate dehydrogenase [NAD(+)], cytoplasmic (GPD1)
2. Palmitoleyl-CoA + Glycerol 3-phosphate => Coenzyme A + LPA(16:1(9Z)/0:0); enzyme: Glycerol-3-phosphate acyltransferase 1, mitochondrial (GPAM)
3. LPA(16:1(9Z)/0:0) + Meadoyl-CoA => Coenzyme A + PA(16:1(9Z)/20:3(5Z,8Z,11Z)); enzyme: 1-acyl-sn-glycerol-3-phosphate acyltransferase alpha (AGPAT1)
4. Water + PA(16:1(9Z)/20:3(5Z,8Z,11Z)) => Phosphate + DG(16:1(9Z)/20:3(5Z,8Z,11Z)/0:0); enzyme: Phosphatidate phosphatase LPIN1 (LPIN1)
5. DG(16:1(9Z)/20:3(5Z,8Z,11Z)/0:0) + Erucoyl-CoA => Coenzyme A + TG(16:1(9Z)/20:3(5Z,8Z,11Z)/22:1(13Z)); enzyme: Diacylglycerol O-acyltransferase 1 (DGAT1)

Linked pathways
Glycolysis via Dihydroxyacetone phosphate

Proteins
Glycerol-3-phosphate acyltransferase 1, mitochondrial (GPAM, Q9HCL2); Glycerol-3-phosphate dehydrogenase [NAD(+)], cytoplasmic (GPD1, P21695); 1-acyl-sn-glycerol-3-phosphate acyltransferase alpha (AGPAT1, Q99943); Diacylglycerol O-acyltransferase 1 (DGAT1, O75907); Phosphatidate phosphatase LPIN1 (LPIN1, Q14693)

Metabolites
Coenzyme A; DG(16:1(9Z)/20:3(5Z,8Z,11Z)/0:0); Dihydroxyacetone phosphate; Erucoyl-CoA; Glycerol 3-phosphate; Hydrogen Ion; LPA(16:1(9Z)/0:0); Meadoyl-CoA; NAD; NADH; PA(16:1(9Z)/20:3(5Z,8Z,11Z)); Palmitoleyl-CoA; Phosphate; TG(16:1(9Z)/20:3(5Z,8Z,11Z)/22:1(13Z)); Water

Description
A triglyceride (TG, triacylglycerol, TAG, or triacylglyceride) is an ester derived from glycerol and three fatty acids. Triglycerides are the main constituents of body fat in humans and other animals, as well as vegetable fat. They are also present in the blood to enable the bidirectional transference of adipose fat and blood glucose from the liver, and are a major component of human skin oils. (Wikipedia) De novo biosynthesis of triglycerides is also known as the phosphatidic acid pathway, and it is mainly associated with the liver and adipose tissue. All membrane-localized enzymes are coloured dark green in the image. First, dihydroxyacetone phosphate (or glycerone phosphate) from glycolysis is used by the cytosolic enzyme glycerol-3-phosphate dehydrogenase [NAD(+)] to synthesize sn-glycerol 3-phosphate. Second, the mitochondrial outer membrane enzyme glycerol-3-phosphate acyltransferase esterifies an acyl-group to the sn-1 position of sn-glycerol 3-phosphate to form 1-acyl-sn-glycerol 3-phosphate (lysophosphatidic acid or LPA). The next three steps are localized to the endoplasmic reticulum membrane. The enzyme 1-acyl-sn-glycerol-3-phosphate acyltransferase converts LPA into phosphatidic acid (1,2-diacyl-sn-glycerol 3-phosphate) by esterifying an acyl-group to the sn-2 position of the glycerol backbone. Next, magnesium-dependent phosphatidate phosphatase catalyzes the conversion of phosphatidic acid into diacylglycerol. Last, the enzyme diacylglycerol O-acyltransferase synthesizes triacylglycerol from diacylglycerol and a fatty acyl-CoA.

References
PMID 18238778, PMID 21873652, PMID 16214399, PMID 8944226, PMID 24549054, PMID 7772607, PMID 14702039, PMID 17974005